Organism: Homo sapiens
Category: Metabolite Pathway / Metabolic

Summary
A triglyceride (TG, triacylglycerol, TAG, or triacylglyceride) is an ester derived from glycerol and three fatty acids. Triglycerides are the main constituents of body fat in humans and other animals, as well as vegetable fat. They are also present in the blood to enable the bidirectional transference of adipose fat and blood glucose from the liver, and are a major component of human skin oils. (Wikipedia) De novo biosynthesis of triglycerides is also known as the phosphatidic acid pathway, and it is mainly associated with the liver and adipose tissue. All membrane-localized enzymes are coloured dark green in the image. First, dihydroxyacetone phosphate (or glycerone phosphate) from glycolysis is used by the cytosolic enzyme glycerol-3-phosphate dehydrogenase [NAD(+)] to synthesize sn-glycerol 3-phosphate. Second, the mitochondrial outer membrane enzyme glycerol-3-phosphate acyltransferase esterifies an acyl-group to the sn-1 position of sn-glycerol 3-phosphate to form 1-acyl-sn-glycerol 3-phosphate (lysophosphatidic acid or LPA). The next three steps are localized to the endoplasmic reticulum membrane. The enzyme 1-acyl-sn-glycerol-3-phosphate acyltransferase converts LPA into phosphatidic acid (1,2-diacyl-sn-glycerol 3-phosphate) by esterifying an acyl-group to the sn-2 position of the glycerol backbone. Next, magnesium-dependent phosphatidate phosphatase catalyzes the conversion of phosphatidic acid into diacylglycerol. Last, the enzyme diacylglycerol O-acyltransferase synthesizes triacylglycerol from diacylglycerol and a fatty acyl-CoA.

Proteins
1-acyl-sn-glycerol-3-phosphate acyltransferase alpha (AGPAT1, Q99943); Diacylglycerol O-acyltransferase 1 (DGAT1, O75907); Glycerol-3-phosphate acyltransferase 1, mitochondrial (GPAM, Q9HCL2); Glycerol-3-phosphate dehydrogenase [NAD(+)], cytoplasmic (GPD1, P21695); Phosphatidate phosphatase LPIN1 (LPIN1, Q14693)

Metabolites
Coenzyme A; DG(16:0/18:2(9Z,12Z)/0:0); Dihydroxyacetone phosphate; Glycerol 3-phosphate; Hydrogen Ion; LPA(16:0/0:0); Linoleoyl-CoA; Myristoleoyl-CoA; NAD; NADH; PA(16:0/18:2(9Z,12Z)); Palmityl-CoA; Phosphate; TG(16:0/18:2(9Z,12Z)/14:1(9Z)); Water

Steps
1. NADH + Dihydroxyacetone phosphate + Hydrogen Ion => NAD + Glycerol 3-phosphate; enzyme: Glycerol-3-phosphate dehydrogenase [NAD(+)], cytoplasmic (GPD1)
2. Palmityl-CoA + Glycerol 3-phosphate => Coenzyme A + LPA(16:0/0:0); enzyme: Glycerol-3-phosphate acyltransferase 1, mitochondrial (GPAM)
3. Linoleoyl-CoA + LPA(16:0/0:0) => Coenzyme A + PA(16:0/18:2(9Z,12Z)); enzyme: 1-acyl-sn-glycerol-3-phosphate acyltransferase alpha (AGPAT1)
4. Water + PA(16:0/18:2(9Z,12Z)) => DG(16:0/18:2(9Z,12Z)/0:0) + Phosphate; enzyme: Phosphatidate phosphatase LPIN1 (LPIN1)
5. DG(16:0/18:2(9Z,12Z)/0:0) + Myristoleoyl-CoA => Coenzyme A + TG(16:0/18:2(9Z,12Z)/14:1(9Z)); enzyme: Diacylglycerol O-acyltransferase 1 (DGAT1)

Linked pathways
Glycolysis via Dihydroxyacetone phosphate

References
PMID 18238778, PMID 21873652, PMID 16214399, PMID 8944226, PMID 24549054, PMID 7772607, PMID 14702039, PMID 17974005

Pathway: De Novo Triacylglycerol Biosynthesis TG(16:0/18:2(9Z,12Z)/14:1(9Z)) (SMP0017954, PW018829)